Xenobiotic tolerance in an organism or community that the file does not name
Subsystem of 796_or_mb1_mdr_rdr_dp_mb2_lib_bz_fix (JorgeAEP/JorgeEspejel_MasterThesis), a genome-scale metabolic model of an organism or community that the file does not name. It holds 11 reactions and 5 genes.
The model file names no subsystems; reactions are grouped by the subsystem or pathway that their identifiers have in BiGG, VMH, KEGG or MetaCyc, so a group may be only a fragment of its pathway.

1. TNT nitroreductase 4 Hydroxylamino 2 6 dinitrotoluene
   H+ + 2 NADPH + 2 4 6 Trinitrotoluene -> 4 Hydroxylamino 2 6 dinitrotoluene + H2O + 2 NADP+  (cytosol)
   Genes: CPMLCC_00196 or CPMLCC_00987

2. 2 4 6 dinitrotoluene meisenheimer dihydrideTNT derived hydroxylamines condensation
   4 Hydroxylamino 2 6 dinitrotoluene + 2 4 6 trinitrotoluene Meisenheimer dihydride complex -> N N bis 3 5 dinitrotolyl amine + H2O + Nitrite  (cytosol)
   Genes: none (spontaneous)

3. N N bis 3 5 dinitrotolyl  amine extrusion pump
   N N bis 3 5 dinitrotolyl amine [cytosol] + H+ [periplasm] -> N N bis 3 5 dinitrotolyl amine [extracellular space] + H+ [cytosol]
   Genes: CPMLCC_03019 and CPMLCC_03020 and CPMLCC_03021

4. TNT nitroreductase 4 Hydroxylamino 2 6 dinitrotoluene
   H+ + 2 NADH + 2 4 6 Trinitrotoluene -> 4 Hydroxylamino 2 6 dinitrotoluene + H2O + 2 NAD+  (cytosol)
   Genes: CPMLCC_00196

5. TNT nitroreductase 2 Hydroxylamino 4 6 dinitrotoluene
   H+ + 2 NADPH + 2 4 6 Trinitrotoluene -> 2 Hydroxylamino 4 6 dinitrotoluene + H2O + 2 NADP+  (cytosol)
   Genes: CPMLCC_00196 or CPMLCC_00987

6. 2 4 6 dinitrotoluene meisenheimer dihydrideTNT derived hydroxylamines condensation
   2 Hydroxylamino 4 6 dinitrotoluene + 2 4 6 trinitrotoluene Meisenheimer dihydride complex -> N 2 methyl 3 5 dinitrophenyl 4 methyl 3 5 dinitroaniline + H2O + Nitrite  (cytosol)
   Genes: none (spontaneous)

7. N  2 methyl 3 5 dinitrophenyl  4 methyl 3 5 dinitroaniline extrusion pump
   N 2 methyl 3 5 dinitrophenyl 4 methyl 3 5 dinitroaniline [cytosol] + H+ [periplasm] -> N 2 methyl 3 5 dinitrophenyl 4 methyl 3 5 dinitroaniline [extracellular space] + H+ [cytosol]
   Genes: CPMLCC_03019 and CPMLCC_03020 and CPMLCC_03021

8. TNT nitroreductase 2 Hydroxylamino 4 6 dinitrotoluene
   H+ + 2 NADH + 2 4 6 Trinitrotoluene -> 2 Hydroxylamino 4 6 dinitrotoluene + H2O + 2 NAD+  (cytosol)
   Genes: CPMLCC_00196

9. TNT nitroreductase Meisenheimer monohydride complex forming
   H+ + NADPH + 2 2 4 6 Trinitrotoluene -> NADP+ + 2 2 4 6 Trinitrotoluene Meisenheimer monohydride complex  (cytosol)
   Genes: CPMLCC_00987

10. TNT nitroreductase Meisenheimer dihydride complex forming
   H+ + NADPH + 2 2 4 6 Trinitrotoluene Meisenheimer monohydride complex -> NADP+ + 2 2 4 6 trinitrotoluene Meisenheimer dihydride complex  (cytosol)
   Genes: CPMLCC_00987

11. 2 4 6 trinitrotoluene extrusion pump
   H+ [periplasm] + 2 4 6 Trinitrotoluene [cytosol] -> H+ [cytosol] + 2 4 6 Trinitrotoluene [extracellular space]
   Genes: CPMLCC_03019 and CPMLCC_03020 and CPMLCC_03021